# De Novo Triacylglycerol Biosynthesis TG(18:0/18:3(6Z,9Z,12Z)/22:5(4Z,7Z,10Z,13Z,16Z)) (SMP0074652, PW075668)

Organism: Bos taurus
Category: Metabolic

## Summary
A triglyceride (TG, triacylglycerol, TAG, or triacylglyceride) is an ester derived from glycerol and three fatty acids. Triglycerides are the main constituents of body fat in humans and other animals, as well as vegetable fat. They are also present in the blood to enable the bidirectional transference of adipose fat and blood glucose from the liver, and are a major component of human skin oils (Wikipedia). De novo biosynthesis of triglycerides is also known as the phosphatidic acid pathway, and it is mainly associated with the liver and adipose tissue. All membrane-localized enzymes are coloured dark green in the image. First, dihydroxyacetone phosphate (or glycerone phosphate) from glycolysis is used by the cytosolic enzyme glycerol-3-phosphate dehydrogenase [NAD(+)] to synthesize sn-glycerol 3-phosphate. Second, the mitochondrial outer membrane enzyme glycerol-3-phosphate acyltransferase esterifies an acyl-group to the sn-1 position of sn-glycerol 3-phosphate to form 1-acyl-sn-glycerol 3-phosphate (lysophosphatidic acid or LPA). The next three steps are localized to the endoplasmic reticulum membrane. The enzyme 1-acyl-sn-glycerol-3-phosphate acyltransferase converts LPA into phosphatidic acid (1,2-diacyl-sn-glycerol 3-phosphate) by esterifying an acyl-group to the sn-2 position of the glycerol backbone. Next, magnesium-dependent phosphatidate phosphatase catalyzes the conversion of phosphatidic acid into diacylglycerol. Last, the enzyme diacylglycerol O-acyltransferase synthesizes triacylglycerol from diacylglycerol and a fatty acyl-CoA.

## Proteins
Glycerol-3-phosphate dehydrogenase [NAD(+)], cytoplasmic (GPD1, Q5EA88); Dihydroxyacetone phosphate acyltransferase (GNPAT, A4IF87); Lipin 1 (LPIN1, E1BPE8); Diacylglycerol O-acyltransferase 1 (DGAT1, Q8MK44); 1-acyl-sn-glycerol-3-phosphate acyltransferase alpha (AGPAT1, Q95JH2)

## Metabolites
Coenzyme A; DG(18:0/18:3(6Z,9Z,12Z)/0:0); Dihydroxyacetone phosphate; Glycerol 3-phosphate; Hydrogen Ion; LPA(18:0/0:0); NAD; NADH; Osbondoyl-CoA; PA(18:0/18:3(6Z,9Z,12Z)); Phosphate; Stearoyl-CoA; TG(18:0/18:3(6Z,9Z,12Z)/22:5(4Z,7Z,10Z,13Z,16Z)); Water; gamma-Linolenoyl-CoA

## Reactions and transport
1. NADH + Dihydroxyacetone phosphate + Hydrogen Ion => NAD + Glycerol 3-phosphate; enzyme: Glycerol-3-phosphate dehydrogenase [NAD(+)], cytoplasmic (GPD1)
2. Stearoyl-CoA + Glycerol 3-phosphate => Coenzyme A + LPA(18:0/0:0); enzyme: Dihydroxyacetone phosphate acyltransferase (GNPAT)
3. Transport: LPA(18:0/0:0) [Mitochondrial Outer Membrane] => LPA(18:0/0:0) [Endoplasmic Reticulum Membrane]
4. LPA(18:0/0:0) + gamma-Linolenoyl-CoA => Coenzyme A + PA(18:0/18:3(6Z,9Z,12Z)); enzyme: 1-acyl-sn-glycerol-3-phosphate acyltransferase alpha (AGPAT1)
5. PA(18:0/18:3(6Z,9Z,12Z)) + Water => DG(18:0/18:3(6Z,9Z,12Z)/0:0) + Phosphate; enzyme: Lipin 1 (LPIN1)
6. DG(18:0/18:3(6Z,9Z,12Z)/0:0) + Osbondoyl-CoA => Coenzyme A + TG(18:0/18:3(6Z,9Z,12Z)/22:5(4Z,7Z,10Z,13Z,16Z)); enzyme: Diacylglycerol O-acyltransferase 1 (DGAT1)

## Linked pathways
Glycolysis via Dihydroxyacetone phosphate